Lysine biosynthesis in Allostigmatella aurantiaca DW4/3-1
Subsystem of KBase model GCF_000165485.1, a genome-scale metabolic model of Allostigmatella aurantiaca DW4/3-1. It holds 9 reactions and 6 genes.
The model file names no subsystems; reactions are grouped by the subsystem or pathway that their identifiers have in BiGG, VMH, KEGG or MetaCyc, so a group may be only a fragment of its pathway.

1. rxn03012 (rxn03012_c0), EC 3.5.99.-
   L-2-Amino-6-oxopimelate → H2O + H+ + tetrahydrodipicolinate  (cytosol)
   KEGG R04336

2. Succinyl-CoA:2,3,4,5-tetrahydropyridine-2,6-dicarboxylate N-succinyltransferase (rxn03031_c0), EC 2.3.1.117
   H2O + Succinyl-CoA + tetrahydrodipicolinate ⇌ CoA + N-Succinyl-L-2-amino-6-oxopimelate  (cytosol)
   Genes: STAUR_RS05425
   KEGG R04365

3. N-Succinyl-L-2,6-diaminoheptanedioate:2-oxoglutarate amino-transferase (rxn03087_c0), EC 2.6.1.17
   2-Oxoglutarate + N-Succinyl-L-2,6-diaminopimelate ⇌ L-Glutamate + N-Succinyl-L-2-amino-6-oxopimelate  (cytosol)
   Genes: STAUR_RS05890
   KEGG R04475

4. N-Succinyl-LL-2,6-diaminoheptanedioate amidohydrolase (rxn01973_c0), EC 3.5.1.18
   H2O + N-Succinyl-L-2,6-diaminopimelate ⇌ Succinate + LL-2,6-Diaminopimelate  (cytosol)
   Genes: STAUR_RS05440
   KEGG R02734

5. LL-2,6-Diaminoheptanedioate 2-epimerase (rxn01974_c0), EC 5.1.1.7
   LL-2,6-Diaminopimelate ⇌ meso-2,6-Diaminopimelate  (cytosol)
   Genes: STAUR_RS28730
   KEGG R02735

6. UDP-N-acetylmuramoyl-L-alanyl-D-glutamate:(L)-meso-2,6-diaminoheptanedioate gamma-ligase (ADP-forming) (rxn02011_c0), EC 6.3.2.13
   ATP + meso-2,6-Diaminopimelate + UDP-N-acetylmuramoyl-L-alanyl-D-glutamate → ADP + Phosphate + H+ + UDP-N-acetylmuramoyl-L-alanyl-D-gamma-glutamyl-meso-2-6-diaminopimelate  (cytosol)
   Genes: STAUR_RS30835
   KEGG R02788

7. UDP-N-acetylmuramoyl-L-alanyl-D-glutamyl-meso-2,6-diaminoheptanedioate:D-alanyl-D-alanine ligase(ADP-forming) (rxn03164_c0), EC 6.3.2.10, 6.3.2.15
   ATP + Ala-Ala + UDP-N-acetylmuramoyl-L-alanyl-D-gamma-glutamyl-meso-2-6-diaminopimelate → ADP + Phosphate + H+ + UDP-N-acetylmuramoyl-L-alanyl-D-glutamyl-6-carboxy-L-lysyl-D-alanyl- D-alanine  (cytosol)
   KEGG R04617

8. meso-2,6-diaminoheptanedioate carboxy-lyase (L-lysine-forming) (rxn00313_c0), EC 4.1.1.20
   H+ + meso-2,6-Diaminopimelate → CO2 + L-Lysine  (cytosol)
   Genes: STAUR_RS32465
   KEGG R00451

9. 2,3,4,5-Tetrahydrodipicolinate:NADP+ oxidoreductase (rxn02929_c0), EC 1.3.1.26
   NADPH + H+ + Dihydrodipicolinate → NADP + tetrahydrodipicolinate  (cytosol)
   KEGG R04199